360107.7 (emmamglass/ProbioticsAndWomensHealth): Valine, leucine and isoleucine degradation
Organism: Campylobacter hominis ATCC BAA-381
10 reactions and 4 genes.
The model file names no subsystems; reactions are grouped by the subsystem or pathway that their identifiers have in BiGG, VMH, KEGG or MetaCyc, so a group may be only a fragment of its pathway.
Gene identifiers with a prefix, such as cha:CHAB381_1759, appear to be sequence matches in KEGG and can belong to other species.

1. (S)-Methylmalonate semialdehyde:NAD+ oxidoreductase, EC 1.2.1.3
   3-Oxo-2-methylpropanoate + H2O + NAD <=> Methylmalonate + NADH + 2 H+  (cytosol)
   Genes: cha:CHAB381_1759

2. Isovaleryl-Coa Dehydrogenase, EC 1.3.8.4, 1.3.99.10, 1.3.99.3
   Isovaleryl-CoA + FAD <=> Dimethylacryloyl-CoA + FADH2  (cytosol)
   Genes: got:AXE85_05995

3. Valine Transaminase, EC 2.6.1.42, 2.6.1.6
   L-Valine + 2-Oxoglutarate <=> L-Glutamate + 3-Methyl-2-oxobutanoate  (cytosol)
   Genes: cha:CHAB381_1449

4. Isoleucine Transaminase, EC 2.6.1.42
   L-Isoleucine + 2-Oxoglutarate <=> L-Glutamate + 3MOP  (cytosol)
   Genes: cha:CHAB381_1449

5. BRANCHED-CHAINAMINOTRANSFERLEU-RXN, EC 2.6.1.42, 2.6.1.6, 2.6.1.67
   L-Leucine + 2-Oxoglutarate <=> L-Glutamate + 4MOP  (cytosol)
   Genes: cha:CHAB381_1449

6. 3-methyl-2-oxobutanoate dehydrogenase, 4-Methyl-2-oxopentanoate transforming, EC 1.2.4.4
   TPP + 4MOP + H+ <=> 3-Methyl-1-hydroxybutyl-TPP + CO2  (cytosol)
   Genes: nba:CUN60_05185

7. 3-methyl-2-oxobutanoate dehydrogenase, 3-Methyl-2-oxopentanoate transforming, EC 1.2.4.4
   3MOP + TPP + H+ <=> 2-Methyl-1-hydroxybutyl-TPP + CO2  (cytosol)
   Genes: nba:CUN60_05185

8. 3-methyl-2-oxobutanoate dehydrogenase, EC 1.2.4.4
   TPP + H+ + 3-Methyl-2-oxobutanoate <=> CO2 + 2-Methyl-1-hydroxypropyl-TPP  (cytosol)
   Genes: nba:CUN60_05185

9. 3-methyl-2-oxobutanoate dehydrogenase, 2-Methyl-1-hydroxypropyl-ThPP transforming, EC 1.2.4.4
   2-Methyl-1-hydroxypropyl-TPP + Lipoamide <=> TPP + S-(2-Methylpropionyl)-dihydrolipoamide  (cytosol)
   Genes: nba:CUN60_05185

10. (S)-3-Hydroxy-3-Methylglutaryl-Coa Hydro-Lyase (Trans-3-Methylglutaconyl-Coa-Forming), EC 4.2.1.18
   HMG-CoA <=> 3-Methylglutaconyl-CoA + H2O  (cytosol)

Genes: cha:CHAB381_1759, nba:CUN60_05185, got:AXE85_05995, cha:CHAB381_1449